Valine, leucine, and isoleucine metabolism in an organism or community that the file does not name
Subsystem of SRR9205757.asm1 (Gibbons-Lab/2021_microbiome_course_data), a genome-scale metabolic model of an organism or community that the file does not name. It holds 22 reactions and 23 genes.
The model file names no subsystems; reactions are grouped by the subsystem or pathway that their identifiers have in BiGG, VMH, KEGG or MetaCyc, so a group may be only a fragment of its pathway.

1. L 3 aminoisobutyrate transaminase (3AIBT2)
   L-Alanine + (S)-Methylmalonate semialdehyde ⇌ L-3-Amino-isobutanoate + Pyruvate  (cytosol)
   Genes: k141_190_97

2. 2-aceto-2-hydroxybutanoate synthase (ACHBS), EC 2.2.1.6
   2-Oxobutanoate + H+ + Pyruvate → (S)-2-Aceto-2-hydroxybutanoate + CO2  (cytosol)
   Genes: k141_142_143 or k141_24_38 or k141_253_13 or (k141_142_143 and k141_287_168) or (k141_253_13 and k141_287_168)

3. Ketol-acid reductoisomerase (2-Acetolactate) (KARA2), EC 1.1.1.86
   (S)-2-Aceto-2-hydroxybutanoate + H+ + Nicotinamide adenine dinucleotide phosphate - reduced ⇌ (R)-2,3-Dihydroxy-3-methylpentanoate + Nicotinamide adenine dinucleotide phosphate  (cytosol)
   Genes: k141_142_140

4. Dihydroxy-acid dehydratase (2,3-dihydroxy-3-methylpentanoate) (DHAD2), EC 4.2.1.9
   (R)-2,3-Dihydroxy-3-methylpentanoate → (S)-3-Methyl-2-oxopentanoate + H2O  (cytosol)
   Genes: k141_142_144

5. Isoleucine transaminase (ILETA), EC 2.6.1.42
   2-Oxoglutarate + L-Isoleucine ⇌ (S)-3-Methyl-2-oxopentanoate + L-Glutamate  (cytosol)
   Genes: k141_86_59

6. Leucine transaminase (LEUTA), EC 2.6.1.42, 2.6.1.6, 2.6.1.67
   2-Oxoglutarate + L-Leucine ⇌ 4-Methyl-2-oxopentanoate + L-Glutamate  (cytosol)
   Genes: k141_86_59

7. Leucine transaminase (irreversible) (LEUTAi), EC 2.6.1.42, 2.6.1.6, 2.6.1.67
   4-Methyl-2-oxopentanoate + L-Glutamate → 2-Oxoglutarate + L-Leucine  (cytosol)
   Genes: k141_86_100

8. Valine transaminase (VALTA), EC 2.6.1.42, 2.6.1.6
   2-Oxoglutarate + L-Valine ⇌ 3-Methyl-2-oxobutanoate + L-Glutamate  (cytosol)
   Genes: k141_349_41 or k141_86_59

9. 2-isopropylmalate synthase (IPPS), EC 2.3.3.13
   3-Methyl-2-oxobutanoate + Acetyl-CoA + H2O → 3-Carboxy-3-hydroxy-4-methylpentanoate + Coenzyme A + H+  (cytosol)
   Genes: k141_275_2 or k141_275_5

10. 2-isopropylmalate hydratase (IPPMIb), EC 4.2.1.33
   2-Isopropylmaleate + H2O ⇌ 3-Carboxy-3-hydroxy-4-methylpentanoate  (cytosol)
   Genes: k141_275_3 or k141_275_4 or (k141_275_3 and k141_275_4)

11. Valine-pyruvate aminotransferase (VPAMTr), EC 2.6.1.66
   3-Methyl-2-oxobutanoate + L-Alanine ⇌ Pyruvate + L-Valine  (cytosol)
   Genes: k141_266_23 or k141_288_365

12. Acetolactate synthase (ACLS), EC 2.2.1.6
   H+ + 2 Pyruvate → (S)-2-Acetolactate + CO2  (cytosol)
   Genes: k141_142_143 or k141_24_38 or k141_253_13 or (k141_142_143 and k141_287_168) or (k141_253_13 and k141_287_168)

13. Ketol-acid reductoisomerase (2,3-dihydroxy-3-methylbutanoate) (KARA1), EC 1.1.1.383, 1.1.1.86
   (R)-2,3-Dihydroxy-3-methylbutanoate + Nicotinamide adenine dinucleotide phosphate ⇌ (S)-2-Acetolactate + H+ + Nicotinamide adenine dinucleotide phosphate - reduced  (cytosol)
   Genes: k141_142_140

14. Dihydroxy-acid dehydratase (2,3-dihydroxy-3-methylbutanoate) (DHAD1), EC 4.2.1.9
   (R)-2,3-Dihydroxy-3-methylbutanoate → 3-Methyl-2-oxobutanoate + H2O  (cytosol)
   Genes: k141_142_144

15. IBHH
   2 methylbutyraldehyde + Nicotinamide adenine dinucleotide - reduced ⇌ H+ + Isobutanol + Nicotinamide adenine dinucleotide  (cytosol)
   Genes: k141_288_419

16. 3-isopropylmalate dehydrogenase (IPMD), EC 1.1.1.85
   3-Carboxy-2-hydroxy-4-methylpentanoate + Nicotinamide adenine dinucleotide → 3-Carboxy-4-methyl-2-oxopentanoate + H+ + Nicotinamide adenine dinucleotide - reduced  (cytosol)
   Genes: k141_142_136 or k141_275_6

17. 2-Oxo-4-methyl-3-carboxypentanoate decarboxylation (OMCDC), EC 1.1.1.85
   3-Carboxy-4-methyl-2-oxopentanoate + H+ → 4-Methyl-2-oxopentanoate + CO2  (cytosol)
   Genes: k141_142_136 or k141_275_6 (can also be spontaneous)

18. 3-isopropylmalate dehydratase (IPPMIa), EC 4.2.1.33
   3-Carboxy-2-hydroxy-4-methylpentanoate ⇌ 2-Isopropylmaleate + H2O  (cytosol)
   Genes: k141_275_3 or k141_275_4 or (k141_275_3 and k141_275_4)

19. Isovaleryl CoA synthetase (IVCS)
   3-Methylbutanoic acid + ATP + Coenzyme A → AMP + Isovaleryl-CoA + Diphosphate  (cytosol)
   Genes: k141_33_366

20. MB2CFO
   Flavin adenine dinucleotide oxidized + 2-methylbutanoyl-CoA → Trans-2-Methylbut-2-enoyl-CoA + Flavin adenine dinucleotide reduced + 4 H+  (cytosol)
   Genes: k141_253_24

21. L-threonine deaminase (THRD_L), EC 4.3.1.19
   L-Threonine → 2-Oxobutanoate + Ammonium  (cytosol)
   Genes: k141_142_143 or k141_24_19 or k141_287_88

22. Isoleucine biosynthesi step i (ilvg)
   2-Oxobutanoate + Hydroxy ethyl Thiamin diphosphate → (S)-2-Aceto-2-hydroxybutanoate + Thiamine diphosphate  (cytosol)
   Genes: k141_142_143

Genes: k141_190_97, k141_142_143, k141_24_38, k141_253_13, k141_287_168, k141_142_144, k141_288_419, k141_86_59, k141_142_136, k141_275_6, k141_275_3, k141_275_4, k141_275_2, k141_275_5, k141_33_366, k141_142_140, k141_86_100, k141_253_24, k141_24_19, k141_287_88, k141_349_41, k141_266_23, k141_288_365